Path2Models BMID000000142095: Inositol phosphate metabolism
Organism: Lactobacillus helveticus R0052
1 reaction and 1 gene.
The model assigns no subsystems; reactions are grouped by the KEGG pathway of their KEGG reaction, so a group may be only a fragment of its pathway. Arrows are two-way because the pipeline did not curate directions.

1. D-glyceraldehyde-3-phosphate aldose-ketose-isomerase, EC 5.3.1.1
   glycerone phosphate <-> D-glyceraldehyde 3-phosphate  (intracellular)
   Genes: R0052_08190